# Two-component system - Marinobacter sp. BSs20148
KEGG pathway mbs02020
Organism: Marinobacter sp. BSs20148 (Prokaryotes > Bacteria > other Gammaproteobacteria > Marinobacter)
Derived from the reference map by orthology, which does not show that the pathway is active here.
Class: Environmental Information Processing > Signal transduction

## Interactions and regulation (reference wiring, genes placed by orthology)
  Orthophosphate is linked to phoR (relation type not given).
  phoR activates phoB by phosphorylation.
  Nitrate/Nitrite is linked to narX (relation type not given).
  narX activates narL by phosphorylation.
  narL induces expression of narG, narH, narJ and narI.
  Magnesium cation is linked to phoQ (relation type not given).
  Polymyxin B is linked to phoQ (relation type not given).
  rstB activates rstA by phosphorylation.
  ompR induces expression of degP.
  csrA induces expression of gacS.
  gacS activates gacA by phosphorylation.
  L-Noradrenaline/L-Adrenaline activates qseC.
  qseC activates qseB by phosphorylation.
  qseB induces expression of fliC/fla, fliA and pomA/motA.
  qseB induces expression of MRBBS_2841 [tctB]/MRBBS_1364 [tctB] and yflP/MRBBS_1365 [tctC].
  Nitrogen is linked to ntrB/atoS (relation type not given).
  ntrB/atoS activates glnG by phosphorylation.
  glnG induces expression of puuA/glnA/glnT.
  atoC induces expression of atoE and fadA group (fadA, phbA, MRBBS_2574 [ACAT], MRBBS_2677 [ACAT]).
  Succinate/(S)-Malate/L-Aspartate is linked to dctB (relation type not given).
  dctB activates dctD by phosphorylation.
  pilS activates the complex of pilR + rpoN by phosphorylation.
  The complex of pilR + rpoN induces expression of fimA.
  L-Noradrenaline/L-Adrenaline is linked to qseC (relation type not given).
  The complex of pilJ + cheA + pilI activates pilG and pilH by phosphorylation.
  The complex of cheA + aer group (aer, hlyB, mcpB, tas, mcp4, bdlA, MRBBS_0915 [mcp]) + cheW/MRBBS_1027 [cheW] activates cheY, cheB4 and cheV by phosphorylation.
  cheB4 inhibits aer group by demethylation.
  cheR1 activates aer group by methylation.
  cheA activates cheB1 by phosphorylation.
  cheB1 inhibits pilJ by demethylation.
  cheR activates pilJ by methylation.
  yehU activates algR by phosphorylation.
  Oxygen is linked to fixL (relation type not given).
  fixL activates fixJ by phosphorylation.
  hyfR induces expression of atoS.
  atoS activates atoC by phosphorylation.
  rpoN induces expression of atoS.
  regA induces expression of petA, petB, petC, fixN, MRBBS_2394 [ccoO], MRBBS_2395 [ccoQ], ccoP2, cydA and cydB.
  MRBBS_1726 [flgM] inhibits fliA.

## Genes
  phoR (MRBBS_3593): Phosphate regulon sensor protein phoR [K07636; EC 2.7.13.3]
  phoB (MRBBS_3592): Phosphate regulon transcriptional regulatory protein phoB [K07657]
  sphX (MRBBS_3623): Protein sphX [K02040]
  phoQ (MRBBS_1740): Virulence sensor histidine kinase PhoQ [K07637; EC 2.7.13.3]
  MRBBS_0648: hypothetical protein [K09476]
  ompH (MRBBS_1739): Porin-like protein H [K09476]
  ompR (MRBBS_2822): Transcriptional regulatory protein ompR [K07662]
  rstB (MRBBS_0932): Sensor protein rstB [K07639; EC 2.7.13.3]
  rstA (MRBBS_0931): Transcriptional regulatory protein rstA [K07661]
  degP (MRBBS_2655): putative periplasmic serine protease DO-like protein [K04771; EC 3.4.21.107]
  silB (MRBBS_1769): Putative membrane fusion protein silB [K07798]
  cusA (MRBBS_1753): Cation efflux system protein CusA [K07787]
  cusA (MRBBS_1770): Cation efflux system protein CusA [K07787]
  qseC (MRBBS_0222): Sensor protein qseC [K07645; EC 2.7.13.3]
  qseB (MRBBS_0223): Transcriptional regulatory protein qseB [K07666]
  fliC (MRBBS_0950): Flagellin [K02406]
  fla (MRBBS_0951): Flagellin [K02406]
  fliA (MRBBS_1019): RNA polymerase sigma factor for flagellar operon [K02405]
  pomA (MRBBS_0045): Chemotaxis protein PomA [K02556]
  motA (MRBBS_1024): Motility protein A [K02556]
  pomA (MRBBS_0268): Chemotaxis protein PomA [K02556]
  torD (MRBBS_0011): Chaperone protein torD [K03533]
  qseB (MRBBS_1970): Transcriptional regulatory protein qseB [K07774]
  MRBBS_2841: hypothetical protein [K07794]
  MRBBS_1364: hypothetical protein [K07794]
  yflP (MRBBS_2842): UPF0065 protein yflP [K07795]
  MRBBS_1365: hypothetical protein [K07795]
  ctaA (MRBBS_0067): Heme A synthase [K02259; EC 1.17.99.9]
  dnaA (MRBBS_0001): Chromosomal replication initiator protein DnaA [K02313]
  creC (MRBBS_3651): Sensor protein CreC [K14980; EC 2.7.13.3]
  ddpX (MRBBS_3366): D-alanyl-D-alanine dipeptidase [K08641; EC 3.4.13.22]
  yehU (MRBBS_0503): Inner membrane protein yehU [K08082; EC 2.7.13.3]
  algR (MRBBS_0502): Positive alginate biosynthesis regulatory protein [K08083]
  narX (MRBBS_3139): Nitrate/nitrite sensor protein narX [K07673; EC 2.7.13.3]
  narL (MRBBS_3140): Nitrate/nitrite response regulator protein narL [K07684]
  narG (MRBBS_3137): Respiratory nitrate reductase 1 alpha chain [K00370; EC 1.7.5.1, 1.7.99.-]
  narH (MRBBS_3136): Respiratory nitrate reductase 1 beta chain [K00371; EC 1.7.5.1, 1.7.99.-]
  narI (MRBBS_3134): Respiratory nitrate reductase 1 gamma chain [K00374; EC 1.7.5.1, 1.7.99.-]
  narJ (MRBBS_3135): Nitrate reductase molybdenum cofactor assembly chaperone NarJ [K00373]
  gacS (MRBBS_2647): Sensor protein gacS [K07678; EC 2.7.13.3]
  gacA (MRBBS_1807): Response regulator gacA [K07689]
  csrA (MRBBS_1485): Carbon storage regulator [K03563]
  dhkJ (MRBBS_0510): Hybrid signal transduction histidine kinase J [K07679; EC 2.7.13.3]
  des (MRBBS_1979): Fatty acid desaturase [K10255; EC 1.14.19.23, 1.14.19.45]
  glnD (MRBBS_1152): [Protein-PII] uridylyltransferase [K00990; EC 2.7.7.59]
  ntrB (MRBBS_0642): Nitrogen regulation protein ntrB [K07708; EC 2.7.13.3]
  atoS (MRBBS_1871): Signal transduction histidine-protein kinase AtoS [K07708; EC 2.7.13.3]
  glnG (MRBBS_0641): Nitrogen regulation protein NR(I) [K07712]
  puuA (MRBBS_0399): Gamma-glutamylputrescine synthetase PuuA [K01915; EC 6.3.1.2]
  glnA (MRBBS_0644): Glutamine synthetase [K01915; EC 6.3.1.2]
  glnT (MRBBS_3244): Glutamine synthetase 3 [K01915; EC 6.3.1.2]
  atoC (MRBBS_0390): Acetoacetate metabolism regulatory protein AtoC [K07714]
  atoE (MRBBS_3042): Short-chain fatty acids transporter [K02106]
  fadA (MRBBS_3167): 3-ketoacyl-CoA thiolase [K00626; EC 2.3.1.9]
  MRBBS_2574: Acetyl-CoA acetyltransferase [K00626; EC 2.3.1.9]
  phbA (MRBBS_3216): Acetyl-CoA acetyltransferase [K00626; EC 2.3.1.9]
  MRBBS_2677: Acetyl-CoA acetyltransferase [K00626; EC 2.3.1.9]
  dctB (MRBBS_1488): C4-dicarboxylate transport sensor protein dctB [K10125; EC 2.7.13.3]
  dctD (MRBBS_1489): C4-dicarboxylate transport transcriptional regulatory protein dctD [K10126]
  pilS (MRBBS_0734): Sensor protein pilS [K02668; EC 2.7.13.3]
  pilR (MRBBS_0733): Type 4 fimbriae expression regulatory protein pilR [K02667]
  rpoN (MRBBS_2697): RNA polymerase sigma-54 factor [K03092]
  fimA (MRBBS_0882): Fimbrial protein [K02650]
  cheR1 (MRBBS_1730): Chemotaxis protein methyltransferase 1 [K00575; EC 2.1.1.80]
  hlyB (MRBBS_0343): Hemolysin secretion protein [K03406]
  hlyB (MRBBS_1235): Hemolysin secretion protein [K03406]
  mcpB (MRBBS_3829): Methyl-accepting chemotaxis protein mcpB [K03406]
  hlyB (MRBBS_3052): Hemolysin secretion protein [K03406]
  hlyB (MRBBS_1467): Hemolysin secretion protein [K03406]
  tas (MRBBS_2410): Methyl-accepting chemotaxis aspartate transducer [K03406]
  mcp4 (MRBBS_3271): Methyl-accepting chemotaxis protein 4 [K03406]
  hlyB (MRBBS_0903): Hemolysin secretion protein [K03406]
  hlyB (MRBBS_0910): Hemolysin secretion protein [K03406]
  MRBBS_0915: methyl-accepting chemotaxis sensory transducer [K03406]
  hlyB (MRBBS_1785): Hemolysin secretion protein [K03406]
  hlyB (MRBBS_2773): Hemolysin secretion protein [K03406]
  bdlA (MRBBS_2805): Biofilm dispersion protein BdlA [K03406]
  hlyB (MRBBS_0282): Hemolysin secretion protein [K03406]
  aer (MRBBS_0342): Aerotaxis receptor [K03776]
  MRBBS_1027: hypothetical protein [K03408]
  cheW (MRBBS_1028): Chemotaxis protein CheW [K03408]
  cheA (MRBBS_1022): Chemotaxis protein CheA [K03407; EC 2.7.13.3]
  cheY (MRBBS_1020): Chemotaxis protein CheY [K03413]
  cheB4 (MRBBS_1023): Chemotaxis response regulator protein-glutamate methylesterase 4 [K03412; EC 3.1.1.61, 3.5.1.44]
  cheV (MRBBS_1729): Chemotaxis protein CheV [K03415]
  cheV (MRBBS_3448): Chemotaxis protein CheV [K03415]
  cheR (MRBBS_3683): Chemotaxis protein methyltransferase [K02661]
  pilJ (MRBBS_3682): Protein pilJ [K02660]
  pilI (MRBBS_3681): Protein PilI [K02659]
  cheA (MRBBS_3684): Chemotaxis protein CheA [K06596]
  pilG (MRBBS_3679): Protein pilG [K02657]
  pilH (MRBBS_3680): Protein pilH [K02658]
  cheB1 (MRBBS_3685): Chemotaxis response regulator protein-glutamate methylesterase 1 [K06597]
  MRBBS_3686: hypothetical protein [K06598]
  MRBBS_0290: TRAP dicarboxylate transporter, DctM subunit [K11690]
  MRBBS_3836: TRAP-type C4-dicarboxylate transport system, large permease component [K11690]
  MRBBS_1491: DctM [K11690]
  MRBBS_2439: hypothetical protein [K11690]
  MRBBS_3307: C4-dicarboxylate transport system permease large protein [K11690]
  siaT (MRBBS_3730): Sialic acid TRAP transporter permease protein siaT [K11690]
  fixL (MRBBS_2551): Sensor protein fixL [K14986; EC 2.7.13.3]
  fixJ (MRBBS_2552): Transcriptional regulatory protein fixJ [K14987]
  hyfR (MRBBS_0989): Hydrogenase-4 transcriptional activator [K10941]
  atoS (MRBBS_0991): Signal transduction histidine-protein kinase AtoS [K10942; EC 2.7.13.3]
  atoC (MRBBS_0992): Acetoacetate metabolism regulatory protein AtoC [K10943]
  vfr (MRBBS_3547): Cyclic AMP receptor-like protein [K10914]
  regA (MRBBS_0255): Photosynthetic apparatus regulatory protein regA [K15012]
  petA (MRBBS_0753): Ubiquinol-cytochrome c reductase iron-sulfur subunit [K00411; EC 7.1.1.8]
  petB (MRBBS_0754): Cytochrome b [K00412]
  petC (MRBBS_0755): Cytochrome c1 [K00413]
  fixN (MRBBS_2393): cytochrome c oxidase, cbb3-type, subunit I [K00404; EC 7.1.1.9]
  MRBBS_2394: hypothetical protein [K00405]
  MRBBS_2395: hypothetical protein [K00407]
  ccoP2 (MRBBS_2396): Cbb3-type cytochrome c oxidase subunit CcoP2 [K00406]
  cydA (MRBBS_2055): Cytochrome d ubiquinol oxidase subunit 1 [K00425; EC 7.1.1.7]
  cydB (MRBBS_2056): Cytochrome d ubiquinol oxidase subunit 2 [K00426; EC 7.1.1.7]
  tolC (MRBBS_0670): Outer membrane protein tolC [K12340]
  amsH (MRBBS_2213): Amylovoran export outer membrane protein AmsH [K01991]
  kpsD (MRBBS_2519): Polysialic acid transport protein kpsD [K01991]
  yfkJ (MRBBS_2347): Low molecular weight protein-tyrosine-phosphatase yfkJ [K25307; EC 3.1.3.48]
  barA (MRBBS_1848): Signal transduction histidine-protein kinase BarA [K20974; EC 2.7.13.3]
  rcsC (MRBBS_1195): Sensor kinase protein RcsC [K20975; EC 2.7.13.3]
  MRBBS_1726: hypothetical protein [K02398]
